Pathway: Arabinogalactan biosynthesis - Mycobacterium - Microbacterium sp. BDGP8
KEGG pathway mibd00572
Organism: Microbacterium sp. BDGP8 (Prokaryotes > Bacteria > Actinomycetota > Microbacterium)
Genes are placed on KEGG's reference pathway by orthology. The organism may not use every step.
Only part of this genome's gene assignments is listed here.
Class: Metabolism > Glycan biosynthesis and metabolism

Just like lipoarabinomannan (map00571), arabinogalactan (AG) is a major heteropolysaccharide found on the mycobacterium cell wall. AG consists of a linear galactan chain of galactofuranosyl (Galf) residues covalently connected to peptidoglycan (PG), with branches of three similar arabinan chains comprising arabinofuranosyl (Araf) residues. The non-reducing ends of arabinans are often covalently attached to the long fatty acids of mycolic acids. Thus, the covalently linked network of PG and mycolylated AG, termed the mycolyl-arabinogalactan-peptidoglycan (mAGP) complex, forms an exceptionally robust cell wall and provides a permeability barrier to antibiotics.

## Reactions
- Glycolipid 4 => Glycolipid 5. UDP-alpha-D-galactofuranose + Glycolipid 4 <=> UDP + Glycolipid 5 (R12080, EC 2.4.1.288). Catalysed by galactofuranosylgalactofuranosylrhamnosyl-N-acetylglucosaminyl-diphospho-decaprenol beta-1,5/1,6-galactofuranosyltransferase: P6897_12355.
